workspaceFinalTests12thSep (franciscozorrilla/Chalmers-iGEM2018): N-glycan metabolism
Organism: an organism or community that the file does not name
80 reactions and 69 genes.

1. (2E, 6E)-Farnesyl Diphosphate Synthase (HMR_1532), EC 2.5.1.10
   PPi + trans,trans,cis-geranyl-geranyl-pp <-> dimethylallyl-PP + farnesyl-PP  (system)
   Genes: GGPS1 or FDPS

2. HMR_7254, EC 2.5.1.87
   isopentenyl-pPP + 17.6 trans,trans,cis-geranyl-geranyl-pp -> 0.1 dehydrodolichol-diphosphate + 17.6 PPi  (system)
   Genes: DHDDS

3. HMR 7255 (HMR_7255)
   dehydrodolichol-diphosphate -> dolichyl-diphosphate  (system)

4. Dolichyl-Diphosphate Phosphohydrolase (HMR_7256), EC 3.6.1.43
   dolichyl-diphosphate + H2O -> dolichyl-phosphate + Pi  (system)
   Genes: DOLPP1

5. HMR_7261, EC 2.4.1.256
   dolichyl-phosphate + H2O -> dolichol + Pi  (system)
   Genes: ALG10

6. HMR_7263, EC 2.7.1.108
   CTP + dolichol -> CDP + dolichyl-phosphate  (system)
   Genes: DOLK

7. HMR_7264, EC 2.7.8.15
   dolichyl-phosphate + UDP-N-acetylglucosamine -> N-acetyl-D-glucosaminyldiphosphodolichol + UMP  (system)
   Genes: DPAGT1

8. HMR_7265, EC 2.4.1.141
   N-acetyl-D-glucosaminyldiphosphodolichol + UDP-N-acetylglucosamine -> N,N-chitobiosyldiphosphodolichol + UDP  (system)
   Genes: ALG13 or ALG14

9. HMR_7266, EC 2.4.1.142
   GDP-mannose + N,N-chitobiosyldiphosphodolichol -> beta-D-mannosyldiacetylchitobiosyldiphosphodolichol + GDP  (system)
   Genes: ALG1

10. HMR_7267, EC 2.4.1.132
   beta-D-mannosyldiacetylchitobiosyldiphosphodolichol + GDP-mannose -> alpha-D-mannosyl-beta-D-mannosyl-diacetylchitobiosyldiphosphodolichol + GDP  (system)
   Genes: ALG2

11. HMR_7268, EC 2.4.1.257
   alpha-D-mannosyl-beta-D-mannosyl-diacetylchitobiosyldiphosphodolichol + GDP-mannose -> G00005 + GDP  (system)
   Genes: ALG2

12. HMR_7269, EC 2.4.1.131
   G00005 + GDP-mannose -> G10526 + GDP  (system)
   Genes: ALG11

13. HMR_7270, EC 2.4.1.131
   G10526 + GDP-mannose -> G00006 + GDP  (system)
   Genes: ALG11

14. HMR_7274, EC 2.4.1.258
   dolichyl-phosphate-D-mannose + G00006 -> dolichyl-phosphate + G10595  (system)
   Genes: ALG3

15. HMR_7271, EC 2.4.1.83
   dolichyl-phosphate + GDP-mannose -> dolichyl-phosphate-D-mannose + GDP  (system)
   Genes: DPM1 or DPM2 or DPM3

16. HMR_7275, EC 2.4.1.259
   dolichyl-phosphate-D-mannose + G10595 -> dolichyl-phosphate + G10596  (system)
   Genes: ALG9

17. UDPglucose:Dolichyl-Phosphate Beta-D-Glucosyltransferase (HMR_7278), EC 2.4.1.117
   dolichyl-phosphate + UDP-glucose -> dolichyl-D-glucosyl-phosphate + UDP  (system)
   Genes: ALG5

18. HMR_7279, EC 2.4.1.267
   dolichyl-D-glucosyl-phosphate + G00007 -> dolichyl-phosphate + G10598  (system)
   Genes: ALG6

19. HMR_7280, EC 2.4.1.265
   dolichyl-D-glucosyl-phosphate + G10598 -> dolichyl-phosphate + G10599  (system)
   Genes: ALG8

20. HMR_7281, EC 2.4.1.256
   dolichyl-D-glucosyl-phosphate + G10599 -> (Glc)3 (GlcNAc)2 (Man)9 (PP-Dol)1 + dolichyl-phosphate  (system)
   Genes: ALG10 or ALG10B

21. HMR_7285, EC 2.4.99.18
   (Glc)3 (GlcNAc)2 (Man)9 (PP-Dol)1 + [protein]-L-asparagine -> (alpha-D-Glucosyl)3-(alpha-D-mannosyl)8-beta-D-mannosyl-diacetylchitobiosyl-L-asparagine (protein) + dolichyl-diphosphate  (system)
   Genes: TUSC3 or RPN2 or DAD1 or STT3A or STT3B or RPN1 or DDOST

22. HMR_7286, EC 3.2.1.106
   (alpha-D-Glucosyl)3-(alpha-D-mannosyl)8-beta-D-mannosyl-diacetylchitobiosyl-L-asparagine (protein) + H2O -> (alpha-D-Glucosyl)2-(alpha-D-mannosyl)8-beta-D-mannosyl-diacetylchitobiosyl-L-asparagine (protein) + glucose  (system)
   Genes: MOGS

23. HMR_7287, EC 3.2.1.84
   (alpha-D-Glucosyl)2-(alpha-D-mannosyl)8-beta-D-mannosyl-diacetylchitobiosyl-L-asparagine (protein) + H2O -> (alpha-D-Glucosyl)-(alpha-D-mannosyl)8-beta-D-mannosyl-diacetylchitobiosyl-L-asparagine (protein) + glucose  (system)
   Genes: GANAB

24. HMR_7288
   (alpha-D-Glucosyl)-(alpha-D-mannosyl)8-beta-D-mannosyl-diacetylchitobiosyl-L-asparagine (protein) + H2O -> glucosyl-(alpha-D-mannosyl)7-beta-D-mannosyl-diacetylchitobiosyl-L-asparagine, isoform C (protein) + mannose  (system)

25. HMR_7291, EC 3.2.1.113
   glucosyl-(alpha-D-mannosyl)7-beta-D-mannosyl-diacetylchitobiosyl-L-asparagine, isoform C (protein) + H2O -> glucosyl-(alpha-D-mannosyl)6-beta-D-mannosyl-diacetylchitobiosyl-L-asparagine (protein) + mannose  (system)
   Genes: MAN1A1 or MAN1C1 or MAN1B1 or MAN1A2

26. HMR_7306
   glucosyl-(alpha-D-mannosyl)6-beta-D-mannosyl-diacetylchitobiosyl-L-asparagine (protein) + 2 H2O -> (alpha-D-mannosyl)5-beta-D-mannosyl-diacetylchitobiosyl-L-asparagine (protein) (B1) + glucose + mannose  (system)

27. HMR_7321, EC 3.2.1.113
   (alpha-D-mannosyl)5-beta-D-mannosyl-diacetylchitobiosyl-L-asparagine (protein) (B1) + H2O -> (alpha-D-mannosyl)4-beta-D-mannosyl-diacetylchitobiosyl-L-asparagine (protein) + mannose  (system)
   Genes: MAN1A1 or MAN1C1 or MAN1B1 or MAN1A2

28. HMR_7323, EC 2.4.1.101
   (alpha-D-mannosyl)4-beta-D-mannosyl-diacetylchitobiosyl-L-asparagine (protein) + UDP-N-acetylglucosamine -> nm4masn + UDP  (system)
   Genes: MGAT1

29. HMR_7324, EC 3.2.1.114
   2 H2O + nm4masn -> 2 mannose + nm2masn  (system)
   Genes: MAN2A1 or MAN2A2

30. HMR_7325, EC 2.4.1.143
   nm2masn + UDP-N-acetylglucosamine -> n2m2masn + UDP  (system)
   Genes: MGAT2

31. HMR_7326, EC 2.4.1.144
   n2m2masn + UDP-N-acetylglucosamine -> n2m2nmasn + UDP  (system)
   Genes: MGAT3

32. HMR_7585, EC 3.5.1.26
   H2O + n2m2nmasn -> [protein]-L-asparagine + n2m2nm  (system)
   Genes: AGA

33. HMR_7586
   H2O + n2m2nm -> n2m2nmn + N-acetylglucosamine  (system)
   Genes: ENGASE

34. HMR_7587, EC 3.2.1.52
   3 H2O + n2m2nmn -> (alpha-D-mannosyl)2-beta-D-mannosyl-N-acetylglucosamine + 3 N-acetylglucosamine  (system)
   Genes: HEXB or HEXDC or HEXA

35. HMR_7428, EC 3.2.1.24
   (alpha-D-mannosyl)2-beta-D-mannosyl-N-acetylglucosamine + 2 H2O -> beta-1,4-mannose-N-acetylglucosamine + 2 mannose  (system)
   Genes: MAN2B2 or MAN2B1 or MAN2C1

36. HMR_7429, EC 3.2.1.25
   beta-1,4-mannose-N-acetylglucosamine + H2O -> mannose + N-acetylglucosamine  (system)
   Genes: MANBA

37. HMR_7327, EC 2.4.1.145
   n2m2masn + UDP-N-acetylglucosamine -> G00020 + UDP  (system)
   Genes: MGAT4A or MGAT4B or MGAT4C

38. HMR 7328 (HMR_7328), EC 2.4.1.155
   G00020 + UDP-N-acetylglucosamine -> G00021 + UDP  (system)
   Genes: MGAT5

39. Alpha-1, 6-Mannosyl-Glycoprotein 4-Beta-N-Acetylglucosaminyltransferase (HMR_7329), EC 2.4.1.201
   G00021 + UDP-N-acetylglucosamine -> G00022 + UDP  (system)
   Genes: MGAT4C

40. HMR_7332, EC 2.4.1.68
   GDP-L-fucose + n2m2masn -> fn2m2masn + GDP  (system)
   Genes: FUT8

41. HMR_7333, EC 2.4.1.38
   fn2m2masn + 2 UDP-galactose -> l2fn2m2masn + 2 UDP  (system)
   Genes: B4GALT1 or B4GALT2 or B4GALT5 or B4GALT3

42. HMR_7334, EC 2.4.99.1
   2 CMP-N-acetylneuraminate + l2fn2m2masn -> 2 CMP + PA6  (system)
   Genes: ST6GAL1 or ST6GAL2

43. HMR_7580, EC 3.2.1.51
   H2O + PA6 -> 6-deoxy-L-galactose + de-Fuc form of PA6  (system)
   Genes: FUCA2 or FUCA1

44. HMR_7574, EC 3.5.1.26
   de-Fuc form of PA6 + H2O -> [protein]-L-asparagine + de-Fuc form of PA6 (wo peptide linkage)  (system)
   Genes: AGA

45. HMR_7575, EC 3.2.1.96
   de-Fuc form of PA6 (wo peptide linkage) + H2O -> de-Fuc, GlcNAc removed PA6 (wo peptide linkage) + N-acetylglucosamine  (system)
   Genes: ENGASE

46. HMR_7576, EC 3.4.16.5, 3.2.1.18, 3.2.1.23
   de-Fuc, GlcNAc removed PA6 (wo peptide linkage) + 2 H2O -> l2n2m2mn + 2 N-acetylneuraminate  (system)
   Genes: CTSA or NEU2 or NEU3 or GLB1 or NEU4 or NEU1 or NEU1

47. HMR_7577, EC 3.1.6.4, 3.2.1.18, 3.2.1.23, 3.4.16.5
   2 H2O + l2n2m2mn -> 2 galactose + n2m2mn  (system)
   Genes: CTSA or GALNS or GLB1 or NEU1

48. HMR_7578, EC 3.2.1.52
   2 H2O + n2m2mn -> (alpha-D-mannosyl)2-beta-D-mannosyl-N-acetylglucosamine + 2 N-acetylglucosamine  (system)
   Genes: HEXB or HEXDC or HEXA

49. HMR_8693, EC 2.4.1.145
   n2m2masn + UDP-N-acetylglucosamine -> n3m2masn + UDP  (system)
   Genes: MGAT4A or MGAT4B or MGAT4C

50. HMR_8694, EC 2.4.1.155
   n3m2masn + UDP-N-acetylglucosamine -> n4m2masn + UDP  (system)
   Genes: MGAT5

51. HMR_8695
   n4m2masn + UDP-N-acetylglucosamine -> n5m2masn + UDP  (system)

52. HMR_7304
   glucosyl-(alpha-D-mannosyl)7-beta-D-mannosyl-diacetylchitobiosyl-L-asparagine, isoform C (protein) + 2 H2O -> (alpha-D-mannosyl)6-beta-D-mannosyl-diacetylchitobiosyl-L-asparagine (protein) (C) + glucose + mannose  (system)

53. HMR_7319, EC 3.2.1.113
   (alpha-D-mannosyl)6-beta-D-mannosyl-diacetylchitobiosyl-L-asparagine (protein) (C) + H2O -> (alpha-D-mannosyl)5-beta-D-mannosyl-diacetylchitobiosyl-L-asparagine (protein) (C) + mannose  (system)
   Genes: MAN1A1 or MAN1C1 or MAN1B1 or MAN1A2

54. HMR_7320, EC 3.2.1.113
   (alpha-D-mannosyl)5-beta-D-mannosyl-diacetylchitobiosyl-L-asparagine (protein) (C) + H2O -> (alpha-D-mannosyl)4-beta-D-mannosyl-diacetylchitobiosyl-L-asparagine (protein) + mannose  (system)
   Genes: MAN1A1 or MAN1C1 or MAN1B1 or MAN1A2

55. HMR_7289, EC 3.2.1.113
   (alpha-D-Glucosyl)-(alpha-D-mannosyl)8-beta-D-mannosyl-diacetylchitobiosyl-L-asparagine (protein) + H2O -> glucosyl-(alpha-D-mannosyl)7-beta-D-mannosyl-diacetylchitobiosyl-L-asparagine, isoform B (protein) + mannose  (system)
   Genes: MAN1A1 or MAN1C1 or MAN1B1 or MAN1A2

56. HMR_7292
   glucosyl-(alpha-D-mannosyl)7-beta-D-mannosyl-diacetylchitobiosyl-L-asparagine, isoform B (protein) + H2O -> glucosyl-(alpha-D-mannosyl)6-beta-D-mannosyl-diacetylchitobiosyl-L-asparagine (protein) + mannose  (system)

57. HMR_7305
   glucosyl-(alpha-D-mannosyl)7-beta-D-mannosyl-diacetylchitobiosyl-L-asparagine, isoform B (protein) + 2 H2O -> (alpha-D-mannosyl)6-beta-D-mannosyl-diacetylchitobiosyl-L-asparagine (protein) (B2) + glucose + mannose  (system)

58. HMR_7317, EC 3.2.1.113
   (alpha-D-mannosyl)6-beta-D-mannosyl-diacetylchitobiosyl-L-asparagine (protein) (B2) + H2O -> (alpha-D-mannosyl)5-beta-D-mannosyl-diacetylchitobiosyl-L-asparagine (protein) (B1) + mannose  (system)
   Genes: MAN1A1 or MAN1C1 or MAN1B1 or MAN1A2

59. HMR_7318, EC 3.2.1.113
   (alpha-D-mannosyl)6-beta-D-mannosyl-diacetylchitobiosyl-L-asparagine (protein) (B2) + H2O -> (alpha-D-mannosyl)5-beta-D-mannosyl-diacetylchitobiosyl-L-asparagine (protein) (B2) + mannose  (system)
   Genes: MAN1A1 or MAN1C1 or MAN1B1 or MAN1A2

60. HMR_7322, EC 3.2.1.113
   (alpha-D-mannosyl)5-beta-D-mannosyl-diacetylchitobiosyl-L-asparagine (protein) (B2) + H2O -> (alpha-D-mannosyl)4-beta-D-mannosyl-diacetylchitobiosyl-L-asparagine (protein) + mannose  (system)
   Genes: MAN1A1 or MAN1C1 or MAN1B1 or MAN1A2

61. HMR_7290
   (alpha-D-Glucosyl)-(alpha-D-mannosyl)8-beta-D-mannosyl-diacetylchitobiosyl-L-asparagine (protein) + H2O -> (alpha-D-mannosyl)8-beta-D-mannosyl-diacetylchitobiosyl-L-asparagine (protein) + glucose  (system)

62. HMR_7293, EC 3.2.1.113
   (alpha-D-mannosyl)8-beta-D-mannosyl-diacetylchitobiosyl-L-asparagine (protein) + H2O -> (alpha-D-mannosyl)7-beta-D-mannosyl-diacetylchitobiosyl-L-asparagine, isoform B (protein) + mannose  (system)
   Genes: MAN1A1 or MAN1C1 or MAN1B1 or MAN1A2

63. HMR_7311, EC 3.2.1.113
   (alpha-D-mannosyl)7-beta-D-mannosyl-diacetylchitobiosyl-L-asparagine, isoform B (protein) + H2O -> (alpha-D-mannosyl)6-beta-D-mannosyl-diacetylchitobiosyl-L-asparagine (protein) (B1) + mannose  (system)
   Genes: MAN1A1 or MAN1C1 or MAN1B1 or MAN1A2

64. HMR_7316, EC 3.2.1.113
   (alpha-D-mannosyl)6-beta-D-mannosyl-diacetylchitobiosyl-L-asparagine (protein) (B1) + H2O -> (alpha-D-mannosyl)5-beta-D-mannosyl-diacetylchitobiosyl-L-asparagine (protein) (B1) + mannose  (system)
   Genes: MAN1A1 or MAN1C1 or MAN1B1 or MAN1A2

65. HMR_7312, EC 3.2.1.113
   (alpha-D-mannosyl)7-beta-D-mannosyl-diacetylchitobiosyl-L-asparagine, isoform B (protein) + H2O -> (alpha-D-mannosyl)6-beta-D-mannosyl-diacetylchitobiosyl-L-asparagine (protein) (B2) + mannose  (system)
   Genes: MAN1A1 or MAN1C1 or MAN1B1 or MAN1A2

66. HMR_7308, EC 3.2.1.113
   (alpha-D-mannosyl)8-beta-D-mannosyl-diacetylchitobiosyl-L-asparagine (protein) + H2O -> (alpha-D-mannosyl)7-beta-D-mannosyl-diacetylchitobiosyl-L-asparagine, isoform A (protein) + mannose  (system)
   Genes: MAN1A1 or MAN1C1 or MAN1B1 or MAN1A2

67. HMR_7310, EC 3.2.1.113
   (alpha-D-mannosyl)7-beta-D-mannosyl-diacetylchitobiosyl-L-asparagine, isoform A (protein) + H2O -> (alpha-D-mannosyl)6-beta-D-mannosyl-diacetylchitobiosyl-L-asparagine (protein) (A) + mannose  (system)
   Genes: MAN1A1 or MAN1C1 or MAN1B1 or MAN1A2

68. HMR_7315, EC 3.2.1.113
   (alpha-D-mannosyl)6-beta-D-mannosyl-diacetylchitobiosyl-L-asparagine (protein) (A) + H2O -> (alpha-D-mannosyl)5-beta-D-mannosyl-diacetylchitobiosyl-L-asparagine (protein) (C) + mannose  (system)
   Genes: MAN1A1 or MAN1C1 or MAN1B1 or MAN1A2

69. HMR_7313, EC 3.2.1.113
   (alpha-D-mannosyl)7-beta-D-mannosyl-diacetylchitobiosyl-L-asparagine, isoform A (protein) + H2O -> (alpha-D-mannosyl)6-beta-D-mannosyl-diacetylchitobiosyl-L-asparagine (protein) (C) + mannose  (system)
   Genes: MAN1A1 or MAN1C1 or MAN1B1 or MAN1A2

70. HMR_7309, EC 3.2.1.113
   (alpha-D-mannosyl)8-beta-D-mannosyl-diacetylchitobiosyl-L-asparagine (protein) + H2O -> (alpha-D-mannosyl)7-beta-D-mannosyl-diacetylchitobiosyl-L-asparagine, isoform C (protein) + mannose  (system)
   Genes: MAN1A1 or MAN1C1 or MAN1B1 or MAN1A2

71. HMR_7314, EC 3.2.1.113
   (alpha-D-mannosyl)7-beta-D-mannosyl-diacetylchitobiosyl-L-asparagine, isoform C (protein) + H2O -> (alpha-D-mannosyl)6-beta-D-mannosyl-diacetylchitobiosyl-L-asparagine (protein) (C) + mannose  (system)
   Genes: MAN1A1 or MAN1C1 or MAN1B1 or MAN1A2

72. HMR_7303
   (alpha-D-Glucosyl)-(alpha-D-mannosyl)8-beta-D-mannosyl-diacetylchitobiosyl-L-asparagine (protein) + 2 H2O -> (alpha-D-mannosyl)7-beta-D-mannosyl-diacetylchitobiosyl-L-asparagine, isoform A (protein) + glucose + mannose  (system)

73. HMR_7302
   (alpha-D-Glucosyl)2-(alpha-D-mannosyl)8-beta-D-mannosyl-diacetylchitobiosyl-L-asparagine (protein) + 3 H2O -> (alpha-D-mannosyl)7-beta-D-mannosyl-diacetylchitobiosyl-L-asparagine, isoform A (protein) + 2 glucose + mannose  (system)

74. HMR_7301
   (alpha-D-Glucosyl)3-(alpha-D-mannosyl)8-beta-D-mannosyl-diacetylchitobiosyl-L-asparagine (protein) + 4 H2O -> (alpha-D-mannosyl)7-beta-D-mannosyl-diacetylchitobiosyl-L-asparagine, isoform A (protein) + 3 glucose + mannose  (system)

75. HMR_8692
   dolichyl-D-glucosyl-phosphate + H2O -> dolichyl-phosphate + glucose  (system)

76. HMR_7276, EC 2.4.1.260
   dolichyl-phosphate-D-mannose + G10596 -> dolichyl-phosphate + G10597  (system)
   Genes: ALG12

77. HMR_7277, EC 2.4.1.261
   dolichyl-phosphate-D-mannose + G10597 -> dolichyl-phosphate + G00007  (system)
   Genes: ALG9

78. HMR_7258
   dehydrodolichol-diphosphate + H2O -> dehydrodolichol-phosphate + Pi  (system)

79. HMR_7259
   dehydrodolichol-phosphate + H2O -> dehydrodolichol + Pi  (system)

80. HMR_7260
   dehydrodolichol + H+ + NADPH -> dolichol + NADP+  (system)

Genes: GGPS1, FDPS, DHDDS, DOLPP1, ALG10, DOLK, DPAGT1, ALG13, ALG14, ALG1, ALG2, ALG11, DPM1, DPM2, DPM3, ALG3, ALG9, ALG12, ALG5, ALG6, ALG8, ALG10B, TUSC3, RPN2, DAD1, STT3A, STT3B, RPN1, DDOST, MOGS, GANAB, MAN1A1, MAN1C1, MAN1B1, MAN1A2, MGAT1, MAN2A1, MAN2A2, MGAT2, MGAT3, MGAT4A, MGAT4B, MGAT4C, MGAT5, FUT8, B4GALT1, B4GALT2, B4GALT5, B4GALT3, ST6GAL1, ST6GAL2, MAN2B2, MAN2B1, MAN2C1, MANBA, AGA, ENGASE, CTSA, NEU2, NEU3, GLB1, NEU4, NEU1, GALNS, HEXB, HEXDC, HEXA, FUCA2, FUCA1